Cell wall biosynthesis in Acinetobacter baumannii AB 2008 15 52
Subsystem of AGORA2 Acinetobacter baumannii AB 2008 15 52, a genome-scale metabolic model of Acinetobacter baumannii AB 2008 15 52, version 2.01. It holds 34 reactions and 19 genes.

1. Ethanolamine ammonia-lyase (ETHAAL), EC 4.3.1.7
   Ethanolamine -> Acetaldehyde + Ammonium  (cytosol)
   Genes: B753_RS0108025 or B753_RS0108030

2. glucosamine-1-phosphate N-acetyltransferase (G1PACT), EC 2.3.1.157
   Acetyl-CoA + D-Glucosamine 1-phosphate -> N-Acetyl-D-glucosamine 1-phosphate + CoA + H+  (cytosol)
   Genes: 1221257.3.84_5_4.peg

3. glutamine synthetase (uaaAgld) (GLNSP1), EC 6.3.1.2
   ATP + Ammonium + Undecaprenyl-diphospho-N-acetylmuramoyl-(N-acetylglucosamine)-L-alanyl-D-glutamyl-L-lysyl-D-alanyl-D-alanine -> ADP + H+ + phosphate + Undecaprenyl-diphospho-N-acetylmuramoyl-(N-acetylglucosamine)-L-alanyl-D-glutaminyl-L-lysyl-D-alanyl-D-alanine  (cytosol)
   Genes: B753_RS0117180

4. 3-hydroxybutyryl-CoA dehydrogenase (HBCD), EC 1.1.1.157
   3-hydroxyadipyl-CoA + NAD+ -> 2 H+ + NADH + 3-Oxoadipyl-CoA  (cytosol)

5. Hexadecanoyl(palmitoyl)-glycerol-3-phosphate O-acyltransferase (HDG3PACT)
   Glycerol 3-phosphate + fa6coa,Iso-C16:0 CoA Isohexadecanoyl-CoA <-> 1-hexadecanoyl-sn-glycerol 3-phosphate + CoA  (cytosol)
   Genes: B753_RS0106790

6. phosphoglucosamine mutase (PGAMT), EC 5.4.2.10
   D-Glucosamine 1-phosphate <-> D-Glucosamine 6-phosphate  (cytosol)
   Genes: 1221257.3.1614_3.peg

7. Polyglycerol-phosphate alpha-glucosyltransferase (PGPGT)
   Prenol-45n teichoic acid + 45 UDPglucose <-> 45 H+ + Prenol-45n teichoic acid-glucose substituted + 45 UDP  (cytosol)
   Genes: B753_RS0100995 or B753_RS0115700

8. Stearoyl-glycerol-3-phosphate O-acyltransferase (SGAT)
   Glycerol 3-phosphate + Stearoyl-CoA (n-C18:0CoA) -> 1-octadecanoyl-sn-glycerol 3-phosphate + CoA  (cytosol)
   Genes: B753_RS0106790

9. Tetradecanoyl-CoA(myristoyl)-glycerol-3-phosphate O-acyltransferase (TDG3PACT)
   Glycerol 3-phosphate + Tetradecanoyl-CoA (n-C14:0CoA) <-> 1-tetradecanoyl-sn-glycerol 3-phosphate + CoA  (cytosol)
   Genes: B753_RS0106790

10. DTDP-4-Dehydrorhamnose 3, 5-Epimerase (TDPDRE), EC 5.1.3.13
   dTDP-4-dehydro-6-deoxy-alpha-D-glucose(2-) -> dTDP-4-dehydro-6-deoxy-L-mannose(2-)  (cytosol)

11. Myristoyl-lipoteichoic acid synthesis n=24 linked glucose substituted (TECA2S140)
   Myristoyllipoteichoic acid (n=24), linked, unsubstituted + 24 UDPglucose <-> 24 H+ + Myristoyllipoteichoic acid (n=24), linked, glucose substituted + 24 UDP  (cytosol)
   Genes: B753_RS0115700 or B753_RS0100995

12. Palmitoyl-lipoteichoic acid synthesis n=24 linked glucose substituted (TECA2S160)
   Palmitoyllipoteichoic acid (n=24), linked, unsubstituted + 24 UDPglucose <-> 24 H+ + Palmitoyllipoteichoic acid (n=24), linked, glucose substituted + 24 UDP  (cytosol)
   Genes: B753_RS0100995 or B753_RS0115700

13. Stearoyl-lipoteichoic acsd synthesis n=24 linked glucose substituted (TECA2S180)
   Stearoyllipoteichoic acid (n=24), linked, unsubstituted + 24 UDPglucose <-> 24 H+ + Stearoyllipoteichoic acid (n=24), linked, glucose substituted + 24 UDP  (cytosol)
   Genes: B753_RS0100995 or B753_RS0115700

14. Anteisopentadecanoyl-lipoteichoic acid synthesis n=24 linked glucose substituted (TECA2SAI15)
   Anteisopentadecanoyllipoteichoic acid (n=24), linked, unsubstituted + 24 UDPglucose <-> Anteisopentadecanoyllipoteichoic acid (n=24), linked, glucose substituted + 24 H+ + 24 UDP  (cytosol)
   Genes: B753_RS0115700 or B753_RS0100995

15. Anteisoheptadecanoyl-lipoteichoic acid synthesis n=24 linked glucose substituted (TECA2SAI17)
   Anteisoheptadecanoyllipoteichoic acid (n=24), linked, unsubstituted + 24 UDPglucose <-> Anteisoheptadecanoyllipoteichoic acid (n=24), linked, glucose substituted + 24 H+ + 24 UDP  (cytosol)
   Genes: B753_RS0100995 or B753_RS0115700

16. Isotetradecanoyl-lipoteichoic acid synthesis n=24 linked glucose substituted (TECA2SI14)
   Isotetradecanoyllipoteichoic acid (n=24), linked, unsubstituted + 24 UDPglucose <-> 24 H+ + Isotetradecanoyllipoteichoic acid (n=24), linked, glucose substituted + 24 UDP  (cytosol)
   Genes: B753_RS0115700 or B753_RS0100995

17. Isopentadecanoyl-lipoteichoic acid synthesis n=24 linked glucose substituted (TECA2SI15)
   Isopentadecanoyllipoteichoic acid (n=24), linked, unsubstituted + 24 UDPglucose <-> 24 H+ + Isopentadecanoyllipoteichoic acid (n=24), linked, glucose substituted + 24 UDP  (cytosol)
   Genes: B753_RS0100995 or B753_RS0115700

18. Isohexadecanoyl-lipoteichoic acid synthesis n=24 linked glucose substituted (TECA2SI16)
   Isohexadecanoyllipoteichoic acid (n=24), linked, unsubstituted + 24 UDPglucose <-> 24 H+ + Isohexadecanoyllipoteichoic acid (n=24), linked, glucose substituted + 24 UDP  (cytosol)
   Genes: B753_RS0100995 or B753_RS0115700

19. Isoheptadecanoyl-lipoteichoic acid synthesis n=24 linked glucose substituted (TECA2SI17)
   Isoheptadecanoyllipoteichoic acid (n=24), linked, unsubstituted + 24 UDPglucose <-> 24 H+ + Isoheptadecanoyllipoteichoic acid (n=24), linked, glucose substituted + 24 UDP  (cytosol)
   Genes: B753_RS0115700 or B753_RS0100995

20. UDP-N-acetylenolpyruvoylglucosamine reductase (UAPGR), EC 1.1.1.158
   H+ + NADPH + UDP-N-acetyl-3-O-(1-carboxyvinyl)-D-glucosamine -> NADP+ + UDP-N-acetylmuramate  (cytosol)
   Genes: B753_RS0102910

21. UDP-N-acetylmuramoyl-L-alanine synthetase (UAMAS), EC 6.3.2.8
   L-alanine + ATP + UDP-N-acetylmuramate -> ADP + H+ + phosphate + UDP-N-acetylmuramoyl-L-alanine  (cytosol)
   Genes: B753_RS0108270

22. UDP-N-acetylmuramoyl-L-alanyl-D-glutamate synthetase (UAMAGS), EC 6.3.2.9
   ATP + D-Glutamate + UDP-N-acetylmuramoyl-L-alanine -> ADP + H+ + phosphate + UDP-N-acetylmuramoyl-L-alanyl-D-glutamate  (cytosol)
   Genes: B753_RS0107395

23. UDP-N-acetylmuramoyl-L-alanyl-D-glutamyl-meso-2,6-diaminopimelate synthetase (UAAGDS), EC 6.3.2.13
   meso-2,6-Diaminoheptanedioate + ATP + UDP-N-acetylmuramoyl-L-alanyl-D-glutamate -> ADP + H+ + phosphate + UDP-N-acetylmuramoyl-L-alanyl-D-gamma-glutamyl-meso-2,6-diaminopimelate  (cytosol)
   Genes: B753_RS0117505

24. UDP-N-acetylmuramoyl-L-alanyl-D-glutamyl-meso-2,6-diaminopimeloyl-D-alanyl-D-alanine synthetase (UGMDDS), EC 6.3.2.15
   D-Alanyl-D-alanine + ATP + UDP-N-acetylmuramoyl-L-alanyl-D-gamma-glutamyl-meso-2,6-diaminopimelate -> ADP + H+ + phosphate + UDP-N-acetylmuramoyl-L-alanyl-D-glutamyl-meso-2,6-diaminopimeloyl-D-alanyl-D-alanine  (cytosol)

25. phospho-N-acetylmuramoyl-pentapeptide-transferase (meso-2,6-diaminopimelate) (PAPPT3), EC 2.7.8.13
   Undecaprenyl phosphate + UDP-N-acetylmuramoyl-L-alanyl-D-glutamyl-meso-2,6-diaminopimeloyl-D-alanyl-D-alanine -> Undecaprenyl-diphospho-N-acetylmuramoyl-L-alanyl-D-glutamyl-meso-2,6-diaminopimeloyl-D-alanyl-D-alanine + UMP  (cytosol)
   Genes: B753_RS0117495

26. UDP-N-acetylglucosamine-N-acetylmuramyl-(pentapeptide)pyrophosphoryl-undecaprenol N-acetylglucosamine transferase (UAGPT3), EC 2.4.1.227
   UDP-N-acetyl-alpha-D-glucosamine(2-) + Undecaprenyl-diphospho-N-acetylmuramoyl-L-alanyl-D-glutamyl-meso-2,6-diaminopimeloyl-D-alanyl-D-alanine -> H+ + Undecaprenyl-diphospho-N-acetylmuramoyl-(N-acetylglucosamine)-L-ala-D-glu-meso-2,6-diaminopimeloyl-D-ala-D-ala + UDP  (cytosol)
   Genes: B753_RS0108265

27. glutamine synthetase (uaagmda) (GLNSP3), EC 6.3.1.2
   ATP + Ammonium + Undecaprenyl-diphospho-N-acetylmuramoyl-(N-acetylglucosamine)-L-ala-D-glu-meso-2,6-diaminopimeloyl-D-ala-D-ala -> ADP + H+ + phosphate + Undecaprenyl-diphospho-N-acetylmuramoyl-(N-acetylglucosamine)-L-alanyl-D-glutaminyl-meso-2,6-diaminopimeloyl-D-alanyl-D-alanine  (cytosol)
   Genes: B753_RS0117180

28. Peptidoglycan subunit synthesis (PEPGLY)
   Peptidoglycan polymer (n-1 subunits) + H+ + Undecaprenyl-diphospho-N-acetylmuramoyl-(N-acetylglucosamine)-L-ala-D-glu-meso-2,6-diaminopimeloyl-D-ala-D-ala -> Peptidoglycan polymer (n subunits) + CO2 + Undecaprenyl diphosphate  (cytosol)
   Genes: B753_RS0116840 or B753_RS0117480

29. undecaprenyl-diphosphatase (UDCPDP), EC 3.6.1.27
   H2O + Undecaprenyl diphosphate -> H+ + phosphate + Undecaprenyl phosphate  (cytosol)
   Genes: B753_RS0102460

30. phospho-N-acetylmuramoyl-pentapeptide-transferase (gamma-glutamate) (PAPPT2), EC 2.7.8.13
   UDP-N-acetylmuramoyl-L-alanyl-gamma-D-glutamyl-L-lysyl-D-alanyl-D-alanine + Undecaprenyl phosphate -> Undecaprenyl-diphospho-N-acetylmuramoyl-L-alanyl-gamma-D-glutamyl-L-lysyl-D-alanyl-D-alanine + UMP  (cytosol)
   Genes: B753_RS0117495

31. UDP-N-acetylglucosamine-N-acetylmuramyl-(pentapeptide)pyrophosphoryl-undecaprenol N-acetylglucosamine transferase (UAGPT2), EC 2.4.1.227
   Undecaprenyl-diphospho-N-acetylmuramoyl-L-alanyl-gamma-D-glutamyl-L-lysyl-D-alanyl-D-alanine + UDP-N-acetyl-alpha-D-glucosamine(2-) -> H+ + Undecaprenyl-diphospho-N-acetylmuramoyl-(N-acetylglucosamine)-L-alanyl-gamma-D-glutamyl-L-lysyl-D-alanyl-D-alanine + UDP  (cytosol)
   Genes: B753_RS0108265

32. glutamine synthetase (uaaGgla) (GLNSP2), EC 6.3.1.2
   ATP + Ammonium + Undecaprenyl-diphospho-N-acetylmuramoyl-(N-acetylglucosamine)-L-alanyl-gamma-D-glutamyl-L-lysyl-D-alanyl-D-alanine -> ADP + H+ + phosphate + Undecaprenyl-diphospho-N-acetylmuramoyl-(N-acetylglucosamine)-L-alanyl-D-isoglutaminyl-L-lysyl-D-alanyl-D-alanine  (cytosol)
   Genes: B753_RS0117180

33. Undecaprenyl diphosphate synthase (UDCPDPS), EC 2.5.1.31
   Farnesyl diphosphate + 8 Isopentenyl diphosphate -> 8 Diphosphate + Undecaprenyl diphosphate  (cytosol)
   Genes: B753_RS0114195

34. URFGTT, EC 2.1.1.-
   2-Octaprenyl-6-methoxy-1,4-benzoquinone + S-Adenosyl-L-methionine -> 2-Octaprenyl-3-methyl-6-methoxy-1,4-benzoquinone + S-Adenosyl-L-homocysteine + H+  (cytosol)
   Genes: 1221257.3.2392_13.peg

Genes: B753_RS0108025, B753_RS0108030, 1221257.3.84_5_4.peg, B753_RS0117180, B753_RS0106790, B753_RS0117495, B753_RS0116840, B753_RS0117480, 1221257.3.1614_3.peg, B753_RS0100995, B753_RS0115700, B753_RS0117505, B753_RS0108265, B753_RS0107395, B753_RS0108270, B753_RS0102910, B753_RS0102460, B753_RS0114195, 1221257.3.2392_13.peg